AGORA2 Staphylococcus aureus subsp aureus CIG1605: Arginine and proline metabolism
Organism: Staphylococcus aureus subsp aureus CIG1605
22 reactions and 25 genes.

reaction | equation | compartment | EC | gene rule | PMID
5-deoxyadenosine nuclosidase | 5-Deoxyadenosine + H2O => 5-deoxyribose + Adenine | cytosol | - | - | -
acetylornithine transaminase | N(2)-acetyl-L-ornithine + 2-Oxoglutarate <=> 2-acetamido-5-oxopentanoate + L-glutamate | cytosol | 2.6.1.11 | 931438.3.728_7.peg | -
ornithine transacetylase | N(2)-acetyl-L-ornithine + L-glutamate <=> N-acetyl-L-glutamate(2-) + Ornithine | cytosol | 2.3.1.35 | 931438.3.2672_17.peg | -
acetylglutamate kinase | N-acetyl-L-glutamate(2-) + ATP => N-acetyl-L-gamma-glutamyl phosphate(3-) + ADP | cytosol | 2.7.2.8 | 931438.3.727_19_1.peg | -
ornithine transaminase | 2-Oxoglutarate + Ornithine => L-Glutamate 5-semialdehyde + L-glutamate | cytosol | 2.6.1.13 | DH35_RS07990 | -
Adenosylmethionine Decarboxylase | S-Adenosyl-L-methionine + H+ => S-Adenosylmethioninamine + CO2 | cytosol | 4.1.1.50 | - | -
allophanate hydrolase | Allophanate + H2O + 3 H+ => 2 CO2 + 2 Ammonium | cytosol | 3.5.1.54 | (DH35_RS16060 or DH35_RS10785) and (DH35_RS16055 or DH35_RS10790) | -
amidase | 4-Guanidinobutanamide + H2O => 4-Guanidinobutanoate + Ammonium | cytosol | 3.5.1.4 | DH35_RS17660 | -
amidase | H2O + 2-Phenylacetamide => Ammonium + phenylacetate | cytosol | 3.5.1.4 | DH35_RS17660 | -
amidase | Acetamide + H2O => Acetate + Ammonium | cytosol | 3.5.1.4 | DH35_RS17660 | -
amidase | Acrylamide + H2O => acrylate + Ammonium | cytosol | 3.5.1.4 | DH35_RS17660 | -
Arginine deiminase | L-arginine + H2O => L-citrulline + Ammonium | cytosol | 3.5.3.6 | DH35_RS06755 | -
Carbamate kinase | ATP + CO2 + Ammonium <=> ADP + Carbamoyl phosphate + 2 H+ | cytosol | 2.7.2.2 | DH35_RS13465 or DH35_RS06740 | -
L-Erythro-4-Hydroxyglutamate:2-Oxoglutarate Aminotransferase | 2-Oxoglutarate + erythro-4-hydroxy-L-glutamate(1-) => 4-hydroxy-2-oxoglutarate(2-) + L-glutamate | cytosol | 2.6.1.1 | DH35_RS12665 or DH35_RS06175 | -
methylthioadenosine nucleosidase | 5-Methylthioadenosine + H2O => 5-Methylthio-D-ribose + Adenine | cytosol | 3.2.2.16 | DH35_RS16005 and DH35_RS16005 | -
Nitric Oxide Synthase (Intermediate Forming) | L-arginine + H+ + NADPH + O2 => H2O + NADP+ + N-(omega)-Hydroxyarginine | cytosol | 1.14.13.39 | DH35_RS12775 | -
N-(omega)-Hydroxyarginine,NADPH:oxygen oxidoreductase (nitric-oxide-forming) | NADPH + 2 N-(omega)-Hydroxyarginine + 2 O2 => 2 L-citrulline + 2 H2O + H+ + NADP+ + 2 Nitric oxide | cytosol | 1.14.13.165 | DH35_RS12775 | -
L-ProlineNADP+ 5-oxidoreductase | NADP+ + L-proline <=> 1-Pyrroline-5-carboxylate + 2 H+ + NADPH | cytosol | 1.5.1.2 | DH35_RS15530 | -
L-ProlineNAD+ 5-Oxidoreductase | NAD+ + L-proline => 1-Pyrroline-5-carboxylate + 2 H+ + NADH | cytosol | 1.5.1.2, 1.5.99.8 | DH35_RS15530 | -
Proline Dehydrogenase | FAD + L-proline => 1-Pyrroline-5-carboxylate + FADH2 + H+ | cytosol | 1.5.-.-, 1.5.99.8 | DH35_RS16825 | -
Proline dehydrogenase (trans-4-Hydroxy-L-proline) | trans-4-hydroxy-L-proline + FAD <=> L-1-Pyrroline-3-hydroxy-5-carboxylate + FADH2 + H+ | cytosol | 1.5.99.8 | DH35_RS16825 | -
urease | H2O + 2 H+ + Urea => CO2 + 2 Ammonium | cytosol | 3.5.1.5 | (DH35_RS05125 and DH35_RS05120 and DH35_RS05130) or (DH35_RS05140 and DH35_RS05135 and DH35_RS05145 and DH35_RS05150) | -